A KEGG organism pathway
Organism: rtea
The steps and any description are KEGG's general ones. This genome's genes are matched to them by orthology.

[Reaction sequence 1 (genes listed for only part of it)]
1) UDP-N-acetyl-alpha-D-glucosamine => UDP-N-acetyl-2-amino-2-deoxy-D-glucuronate. UDP-N-acetyl-alpha-D-glucosamine + 2 NAD+ + H2O <=> UDP-N-acetyl-2-amino-2-deoxy-D-glucuronate + 2 NADH + 2 H+ (R00421, EC 1.1.1.136). Catalysed by UDP-N-acetyl-D-glucosamine/UDP-N-acetyl-D-galactosamine dehydrogenase: tviB (HK414_09930).
2) UDP-N-acetyl-2-amino-2-deoxy-D-glucuronate <=> UDP-N-acetyl-D-galactosaminuronic acid. Reaction R08706. No gene is listed for this step.
3) From the substrate of step 1: UDP-N-acetyl-alpha-D-glucosamine => UDP-N-acetyl-D-galactosamine. Reaction R00418. No gene is listed for this step.
4) UDP-N-acetyl-D-galactosamine => UDP-N-acetyl-D-galactosaminuronic acid. UDP-N-acetyl-D-galactosamine + 2 NAD+ + H2O <=> UDP-N-acetyl-D-galactosaminuronic acid + 2 NADH + 2 H+ (R06894, EC 1.1.1.-). Catalysed by UDP-N-acetyl-D-glucosamine/UDP-N-acetyl-D-galactosamine dehydrogenase: tviB.

[Further reactions]
  UDP-glucose => UDP-glucuronate. UDP-glucose + H2O + 2 NAD+ <=> UDP-glucuronate + 2 NADH + 2 H+ (R00286, EC 1.1.1.22). Catalysed by UDPglucose 6-dehydrogenase: HK414_18210.
  CDP-4-dehydro-6-deoxy-D-glucose => CDP-4-dehydro-3,6-dideoxy-D-glucose. CDP-4-dehydro-3,6-dideoxy-D-glucose + NAD+ + H2O <=> CDP-4-dehydro-6-deoxy-D-glucose + NADH + H+ (R03391, EC 1.17.1.1). Catalysed by CDP-4-dehydro-6-deoxyglucose reductase, E3: HK414_11995.
  CDP-4-dehydro-6-deoxy-D-glucose => CDP-4-dehydro-3,6-dideoxy-D-glucose. CDP-4-dehydro-3,6-dideoxy-D-glucose + NADP+ + H2O <=> CDP-4-dehydro-6-deoxy-D-glucose + NADPH + H+ (R03392, EC 1.17.1.1). Catalysed by CDP-4-dehydro-6-deoxyglucose reductase, E3: HK414_11995.

[Other genes on the map]
  HK414_01825: SDR family oxidoreductase [K01784; EC 5.1.3.2]
  HK414_22185: NAD-dependent epimerase/dehydratase family protein [K01784; EC 5.1.3.2]
  galE (HK414_23775): UDP-glucose 4-epimerase GalE [K01784; EC 5.1.3.2]

Name of this pathway: O-Antigen nucleotide sugar biosynthesis - rtea
KEGG pathway rtea00541
Class: Metabolism > Glycan biosynthesis and metabolism
